# 2-Oxocarboxylic acid metabolism - Flavobacteriaceae bacterium UJ101
KEGG pathway fbu01210
Organism: Flavobacteriaceae bacterium UJ101 (Prokaryotes > Bacteria > Bacteroidota > unclassified Flavobacteriaceae)
Derived from the reference map by orthology, which does not show that the pathway is active here.
Class: Pathway map

2-Oxocarboxylic acids, also called 2-oxo acids and alpha-keto acids, are the most elementary set of metabolites that includes pyruvate (2-oxopropanoate), 2-oxobutanoate, oxaloacetate (2-oxosuccinate) and 2-oxoglutarate. This diagram illustrates the architecture of chain extension and modification reaction modules for 2-oxocarboxylic acids. The chain extension module RM001 is a tricarboxylic pathway where acetyl-CoA derived carbon is used to extend the chain length by one. The chain modification modules RM002 (including RM032) and RM033, together with a reductive amination step (RC00006 or RC00036), generate basic and branched-chain amino acids, respectively. The modification module RM030 is used in the biosynthesis of glucosinolates, a class of plant secondary metabolites, for conversion to oxime followed by addition of thio-glucose moiety. Furthermore, the chain extension from 2-oxoadipate to 2-oxosuberate is followed by coenzyme B biosynthesis in methonogenic archaea.

## Valine/isoleucine biosynthesis, pyruvate => valine / 2-oxobutanoate => isoleucine (module M00019, complete in this genome)
(1) Pyruvate => (S)-2-Acetolactate. (S)-2-Acetolactate + CO2 <=> 2 Pyruvate (R00226, EC 2.2.1.6). Catalysed by acetolactate synthase I/II/III large subunit: ilvB|ilvG|ilvI (UJ101_01120); acetolactate synthase I/III small subunit: ilvH|ilvN (UJ101_01119).
(2) (S)-2-Acetolactate <=> 3-Hydroxy-3-methyl-2-oxobutanoic acid (R05071, EC 1.1.1.86). Catalysed by ketol-acid reductoisomerase: ilvC (UJ101_01118).
(3) 3-Hydroxy-3-methyl-2-oxobutanoic acid => (R)-2,3-Dihydroxy-3-methylbutanoate. (R)-2,3-Dihydroxy-3-methylbutanoate + NADP+ <=> 3-Hydroxy-3-methyl-2-oxobutanoic acid + NADPH + H+ (R04440, EC 1.1.1.86). Catalysed by ketol-acid reductoisomerase: ilvC.
* Alternative to steps 2-3: (S)-2-Acetolactate => (R)-2,3-Dihydroxy-3-methylbutanoate. (R)-2,3-Dihydroxy-3-methylbutanoate + NADP+ <=> (S)-2-Acetolactate + NADPH + H+ (R04439, EC 1.1.1.86). Catalysed by ketol-acid reductoisomerase: ilvC.
(4) (R)-2,3-Dihydroxy-3-methylbutanoate => 3-Methyl-2-oxobutanoic acid. (R)-2,3-Dihydroxy-3-methylbutanoate <=> 3-Methyl-2-oxobutanoic acid + H2O (R04441, EC 4.2.1.9). Catalysed by dihydroxy-acid dehydratase: ilvD (UJ101_01121).
(5) 3-Methyl-2-oxobutanoic acid <=> L-Valine. L-Valine + 2-Oxoglutarate <=> 3-Methyl-2-oxobutanoic acid + L-Glutamate (R01214, EC 2.6.1.42). Catalysed by branched-chain amino acid aminotransferase: ilvE (UJ101_00433), UJ101_02362.
(6) New starting compound: 2-Oxobutanoate => (S)-2-Aceto-2-hydroxybutanoate. Pyruvate + 2-Oxobutanoate <=> (S)-2-Aceto-2-hydroxybutanoate + CO2 (R08648, EC 2.2.1.6). Catalysed by acetolactate synthase I/II/III large subunit: ilvB|ilvG|ilvI; acetolactate synthase I/III small subunit: ilvH|ilvN.
(7) (S)-2-Aceto-2-hydroxybutanoate <=> (R)-3-Hydroxy-3-methyl-2-oxopentanoate (R05069, EC 1.1.1.86). Catalysed by ketol-acid reductoisomerase: ilvC.
(8) (R)-3-Hydroxy-3-methyl-2-oxopentanoate => (R)-2,3-Dihydroxy-3-methylpentanoate. (R)-2,3-Dihydroxy-3-methylpentanoate + NADP+ <=> (R)-3-Hydroxy-3-methyl-2-oxopentanoate + NADPH + H+ (R05068, EC 1.1.1.86). Catalysed by ketol-acid reductoisomerase: ilvC.
(9) (R)-2,3-Dihydroxy-3-methylpentanoate => (S)-3-Methyl-2-oxopentanoic acid. (R)-2,3-Dihydroxy-3-methylpentanoate <=> (S)-3-Methyl-2-oxopentanoic acid + H2O (R05070, EC 4.2.1.9). Catalysed by dihydroxy-acid dehydratase: ilvD.
(10) (S)-3-Methyl-2-oxopentanoic acid <=> L-Isoleucine. L-Isoleucine + 2-Oxoglutarate <=> (S)-3-Methyl-2-oxopentanoic acid + L-Glutamate (R02199, EC 2.6.1.42). Catalysed by branched-chain amino acid aminotransferase: ilvE, UJ101_02362.

## Citrate cycle, first carbon oxidation, oxaloacetate => 2-oxoglutarate (module M00010, complete in this genome)
(1) Oxaloacetate + Acetyl-CoA => Citrate. Citrate + CoA <=> Acetyl-CoA + H2O + Oxaloacetate (R00351, EC 2.3.3.1, 2.3.3.5). Catalysed by citrate synthase: CS|gltA (UJ101_00039); 2-methylcitrate synthase: UJ101_00862.
(2) Citrate => Isocitrate. Citrate <=> cis-Aconitate + H2O (R01325, EC 4.2.1.3). Catalysed by aconitate hydratase: ACO|acnA (UJ101_01645). Then: Isocitrate <=> cis-Aconitate + H2O (R01900, EC 4.2.1.3). Catalysed by aconitate hydratase: ACO|acnA. Alternatively: Citrate <=> Isocitrate (R01324, EC 4.2.1.3). Catalysed by aconitate hydratase: ACO|acnA.
(3) Isocitrate => 2-Oxoglutarate. Isocitrate + NADP+ <=> Oxalosuccinate + NADPH + H+ (R01899, EC 1.1.1.42). Catalysed by isocitrate dehydrogenase: IDH1|IDH2|icd (UJ101_00568). Then: Oxalosuccinate <=> 2-Oxoglutarate + CO2 (R00268, EC 1.1.1.42). Catalysed by isocitrate dehydrogenase: IDH1|IDH2|icd. Alternatively: Isocitrate + NADP+ <=> 2-Oxoglutarate + CO2 + NADPH + H+ (R00267, EC 1.1.1.42). Catalysed by isocitrate dehydrogenase: IDH1|IDH2|icd.

## Isoleucine biosynthesis, pyruvate => 2-oxobutanoate (module M00535, complete in this genome)
(1) Pyruvate => (R)-2-Methylmalate. Acetyl-CoA + Pyruvate + H2O <=> (R)-2-Methylmalate + CoA (R07399, EC 2.3.3.21). Catalysed by (R)-citramalate synthase: cimA (UJ101_01114).
(2) (R)-2-Methylmalate => 2-Methylmaleate. (R)-2-Methylmalate <=> 2-Methylmaleate + H2O (R03896, EC 4.2.1.35). Catalysed by 3-isopropylmalate/(R)-2-methylmalate dehydratase large subunit: leuC (UJ101_01116); 3-isopropylmalate/(R)-2-methylmalate dehydratase small subunit: leuD (UJ101_01115).
(3) 2-Methylmaleate => D-erythro-3-Methylmalate. 2-Methylmaleate + H2O <=> D-erythro-3-Methylmalate (R03898, EC 4.2.1.35). Catalysed by 3-isopropylmalate/(R)-2-methylmalate dehydratase large subunit: leuC; 3-isopropylmalate/(R)-2-methylmalate dehydratase small subunit: leuD.
(4) D-erythro-3-Methylmalate => 2-Oxobutanoate. 2-Oxobutanoate + CO2 + NADH + H+ <=> D-erythro-3-Methylmalate + NAD+ (R00994, EC 1.1.1.85). Catalysed by 3-isopropylmalate dehydrogenase: leuB (UJ101_01112).

## Leucine biosynthesis, 2-oxoisovalerate => 2-oxoisocaproate (module M00432, complete in this genome)
(1) 3-Methyl-2-oxobutanoic acid + Acetyl-CoA => alpha-Isopropylmalate. alpha-Isopropylmalate + CoA <=> Acetyl-CoA + 3-Methyl-2-oxobutanoic acid + H2O (R01213, EC 2.3.3.13). Catalysed by 2-isopropylmalate synthase: leuA (UJ101_01117).
(2) alpha-Isopropylmalate => (2R,3S)-3-Isopropylmalate. alpha-Isopropylmalate <=> 2-Isopropylmaleate + H2O (R03968, EC 4.2.1.33). Catalysed by 3-isopropylmalate/(R)-2-methylmalate dehydratase large subunit: leuC; 3-isopropylmalate/(R)-2-methylmalate dehydratase small subunit: leuD. Then: (2R,3S)-3-Isopropylmalate <=> 2-Isopropylmaleate + H2O (R04001, EC 4.2.1.33). Catalysed by 3-isopropylmalate/(R)-2-methylmalate dehydratase large subunit: leuC; 3-isopropylmalate/(R)-2-methylmalate dehydratase small subunit: leuD.
(3) (2R,3S)-3-Isopropylmalate => 4-Methyl-2-oxopentanoate. (2R,3S)-3-Isopropylmalate + NAD+ <=> (2S)-2-Isopropyl-3-oxosuccinate + NADH + H+ (R04426, EC 1.1.1.85). Catalysed by 3-isopropylmalate dehydrogenase: leuB. Then: 4-Methyl-2-oxopentanoate + CO2 <=> (2S)-2-Isopropyl-3-oxosuccinate (R01652). Non-enzymatic.

## Ornithine biosynthesis, glutamate => ornithine (module M00028, partly present)
(1) L-Glutamate => N-Acetyl-L-glutamate. Reaction R00259. No gene is listed for this step.
(2) N-Acetyl-L-glutamate => N-Acetyl-L-glutamate 5-phosphate. ATP + N-Acetyl-L-glutamate <=> ADP + N-Acetyl-L-glutamate 5-phosphate (R02649, EC 2.7.2.8). Catalysed by acetylglutamate kinase: argB (UJ101_02618).
(3) N-Acetyl-L-glutamate 5-phosphate => N-Acetyl-L-glutamate 5-semialdehyde. N-Acetyl-L-glutamate 5-semialdehyde + Orthophosphate + NADP+ <=> N-Acetyl-L-glutamate 5-phosphate + NADPH + H+ (R03443, EC 1.2.1.38). Catalysed by N-acetyl-gamma-glutamyl-phosphate reductase: argC (UJ101_02628).
(4) N-Acetyl-L-glutamate 5-semialdehyde => N-Acetylornithine. N-Acetylornithine + 2-Oxoglutarate <=> N-Acetyl-L-glutamate 5-semialdehyde + L-Glutamate (R02283, EC 2.6.1.11). Catalysed by acetylornithine/N-succinyldiaminopimelate aminotransferase: argD (UJ101_00164), UJ101_02627.
(5) N-Acetylornithine => L-Ornithine. N-Acetylornithine + H2O <=> Acetate + L-Ornithine (R00669, EC 3.5.1.16). Catalysed by acetylornithine deacetylase: argE (UJ101_02617).

## Further reactions
* L-Aspartate => 4-Phospho-L-aspartate. ATP + L-Aspartate <=> ADP + 4-Phospho-L-aspartate (R00480, EC 2.7.2.4). Catalysed by aspartate kinase: lysC (UJ101_02182), UJ101_02281.
* 4-Phospho-L-aspartate => L-Aspartate 4-semialdehyde. L-Aspartate 4-semialdehyde + Orthophosphate + NADP+ <=> 4-Phospho-L-aspartate + NADPH + H+ (R02291, EC 1.2.1.11). Catalysed by aspartate-semialdehyde dehydrogenase: asd (UJ101_01356).
* Links 2-Oxoglutarate + L-Phenylalanine and L-Glutamate + Phenylpyruvate. L-Phenylalanine + 2-Oxoglutarate <=> Phenylpyruvate + L-Glutamate (R00694, EC 2.6.1.1). Catalysed by aspartate aminotransferase: aspB (UJ101_00607), UJ101_00943, UJ101_02192.
* Links 2-Oxoglutarate + L-Tyrosine and L-Glutamate + 3-(4-Hydroxyphenyl)pyruvate. L-Tyrosine + 2-Oxoglutarate <=> 3-(4-Hydroxyphenyl)pyruvate + L-Glutamate (R00734, EC 2.6.1.1). Catalysed by aspartate aminotransferase: aspB, UJ101_00943, UJ101_02192.
* 2-Oxoglutarate => Succinyl-CoA. 2-Oxoglutarate + CoA + NAD+ <=> Succinyl-CoA + CO2 + NADH + H+ (R08549, EC 1.2.1.105). Catalysed by 2-oxoglutarate dehydrogenase E1 component: OGDH|sucA (UJ101_00428); dihydrolipoyl dehydrogenase: DLD|lpd|pdhD (UJ101_00399), UJ101_02540; 2-oxoglutarate dehydrogenase E2 component (dihydrolipoamide succinyltransferase): DLST|sucB (UJ101_00427), UJ101_01869.
* 2-Oxoadipate => Glutaryl-CoA. 2-Oxoadipate + CoA + NAD+ <=> Glutaryl-CoA + CO2 + NADH + H+ (R01933, EC 1.2.1.-). Catalysed by dihydrolipoyl dehydrogenase: DLD|lpd|pdhD, UJ101_02540; 2-oxoglutarate dehydrogenase E2 component (dihydrolipoamide succinyltransferase): DLST|sucB, UJ101_01869.
* Pyruvate => Acetyl-CoA. Pyruvate + CoA + NAD+ <=> Acetyl-CoA + CO2 + NADH + H+ (R00209, EC 1.2.1.104). Catalysed by pyruvate dehydrogenase E1 component subunit alpha: PDHA|pdhA (UJ101_02170); pyruvate dehydrogenase E1 component subunit beta: PDHB|pdhB (UJ101_00517); dihydrolipoyl dehydrogenase: DLD|lpd|pdhD, UJ101_02540; pyruvate dehydrogenase E2 component (dihydrolipoyllysine-residue acetyltransferase): UJ101_02169.
* 3-Methyl-2-oxobutanoic acid => 2-Methylpropanoyl-CoA. 3-Methyl-2-oxobutanoic acid + CoA + NAD+ <=> 2-Methylpropanoyl-CoA + CO2 + NADH + H+ (R01210, EC 1.2.1.25). Catalysed by dihydrolipoyl dehydrogenase: DLD|lpd|pdhD, UJ101_02540.
* 2-Oxobutanoate <=> (S)-2-Aminobutanoate. (S)-2-Aminobutanoate + 2-Oxoglutarate <=> 2-Oxobutanoate + L-Glutamate (R10991, EC 2.6.1.42). Catalysed by branched-chain amino acid aminotransferase: ilvE, UJ101_02362.
* (S)-3-Methyl-2-oxopentanoic acid => (S)-2-Methylbutanoyl-CoA. (S)-3-Methyl-2-oxopentanoic acid + CoA + NAD+ <=> (S)-2-Methylbutanoyl-CoA + CO2 + NADH + H+ (R03171, EC 1.2.1.25). Catalysed by dihydrolipoyl dehydrogenase: DLD|lpd|pdhD, UJ101_02540.
* Oxaloacetate <=> L-Aspartate. L-Aspartate + 2-Oxoglutarate <=> Oxaloacetate + L-Glutamate (R00355, EC 2.6.1.1). Catalysed by aspartate aminotransferase: aspB, UJ101_00943, UJ101_02192.
* alpha-Isopropylmalate => (2R,3S)-3-Isopropylmalate. (2R,3S)-3-Isopropylmalate <=> alpha-Isopropylmalate (R10170, EC 4.2.1.33). Catalysed by 3-isopropylmalate/(R)-2-methylmalate dehydratase large subunit: leuC; 3-isopropylmalate/(R)-2-methylmalate dehydratase small subunit: leuD.
* (2R,3S)-3-Isopropylmalate => 4-Methyl-2-oxopentanoate. (2R,3S)-3-Isopropylmalate + NAD+ <=> 4-Methyl-2-oxopentanoate + CO2 + NADH + H+ (R10052, EC 1.1.1.85). Catalysed by 3-isopropylmalate dehydrogenase: leuB.
* 4-Methyl-2-oxopentanoate <=> L-Leucine. L-Leucine + 2-Oxoglutarate <=> 4-Methyl-2-oxopentanoate + L-Glutamate (R01090, EC 2.6.1.42). Catalysed by branched-chain amino acid aminotransferase: ilvE, UJ101_02362.
* 4-Methyl-2-oxopentanoate => 3-Methylbutanoyl-CoA. 4-Methyl-2-oxopentanoate + CoA + NAD+ <=> 3-Methylbutanoyl-CoA + CO2 + NADH + H+ (R01651, EC 1.2.1.25). Catalysed by dihydrolipoyl dehydrogenase: DLD|lpd|pdhD, UJ101_02540.
* 2-(2'-Methylthio)ethylmalic acid <=> 3-(2'-Methylthio)ethylmalic acid (R08620, EC 4.2.1.170). Catalysed by 3-isopropylmalate/(R)-2-methylmalate dehydratase large subunit: leuC.
* Links 2-Oxo-5-methylthiopentanoic acid and Homomethionine. 2-Oxo-5-methylthiopentanoic acid + L-Amino acid <=> Homomethionine + 2-Oxo acid (R08622, EC 2.6.1.-). Catalysed by branched-chain amino acid aminotransferase: ilvE, UJ101_02362.
* 2-(3'-Methylthio)propylmalic acid <=> 3-(3'-Methylthio)propylmalic acid (R08624, EC 4.2.1.170). Catalysed by 3-isopropylmalate/(R)-2-methylmalate dehydratase large subunit: leuC.
* Links 2-Oxo-6-methylthiohexanoic acid and Dihomomethionine. 2-Oxo-6-methylthiohexanoic acid + L-Amino acid <=> Dihomomethionine + 2-Oxo acid (R08626, EC 2.6.1.-). Catalysed by branched-chain amino acid aminotransferase: ilvE, UJ101_02362.
* 2-(4'-Methylthio)butylmalic acid <=> 3-(4'-Methylthio)butylmalic acid (R08628, EC 4.2.1.170). Catalysed by 3-isopropylmalate/(R)-2-methylmalate dehydratase large subunit: leuC.
* 2-(5'-Methylthio)pentylmalic acid <=> 3-(5'-Methylthio)pentylmalic acid (R08634, EC 4.2.1.170). Catalysed by 3-isopropylmalate/(R)-2-methylmalate dehydratase large subunit: leuC.
* 2-(6'-Methylthio)hexylmalic acid <=> 3-(6'-Methylthio)hexylmalic acid (R08641, EC 4.2.1.170). Catalysed by 3-isopropylmalate/(R)-2-methylmalate dehydratase large subunit: leuC.
* 2-(7'-Methylthio)heptylmalic acid <=> 3-(7'-Methylthio)heptylmalic acid (R08645, EC 4.2.1.170). Catalysed by 3-isopropylmalate/(R)-2-methylmalate dehydratase large subunit: leuC.

## Modules complete in this genome
* Valine/isoleucine biosynthesis, pyruvate => valine / 2-oxobutanoate => isoleucine (M00019)
* Citrate cycle, first carbon oxidation, oxaloacetate => 2-oxoglutarate (M00010)
* Citrate cycle, second carbon oxidation, 2-oxoglutarate => oxaloacetate (M00011)
* Isoleucine biosynthesis, pyruvate => 2-oxobutanoate (M00535)
* Leucine biosynthesis, 2-oxoisovalerate => 2-oxoisocaproate (M00432)
* Pyruvate oxidation, pyruvate => acetyl-CoA (M00307)
